Bacteroides vulgatus ATCC 8482 (cgj-tang/MAMBO_MCMC_run): Porphyrin and chlorophyll metabolism
Organism: Phocaeicola vulgatus ATCC 8482
7 reactions and 8 genes.
The model file names no subsystems; reactions are grouped by the subsystem or pathway that their identifiers have in BiGG, VMH, KEGG or MetaCyc, so a group may be only a fragment of its pathway.

1. cob(I)yrinic acid a,c-diamide adenosyltransferase (CYRDAAT), EC 2.5.1.17
   ATP + Cob(I)yrinate a,c diamide + proton => Adenosyl cobyrinate diamide + triphosphate(5-)  (cytosol)
   Genes: 435590.12.peg.1577 or 435590.12.peg.3321

2. precorrin-3B C17-methyltransferase (PC17M), EC 2.1.1.131
   S-Adenosyl-L-methionine + Precorrin 3B => S-Adenosyl-L-homocysteine + 3 proton + Precorrin 4  (cytosol)
   Genes: 435590.12.peg.3285

3. precorrin-4 C11-methyltransferase (PC11M), EC 2.1.1.133
   S-Adenosyl-L-methionine + Precorrin 4 => S-Adenosyl-L-homocysteine + proton + Precorrin 5  (cytosol)
   Genes: 435590.12.peg.3283

4. precorrin-2 C20-methyltransferase (PC20M), EC 2.1.1.130
   S-Adenosyl-L-methionine + dihydrosirohydrochlorin => S-Adenosyl-L-homocysteine + proton + Precorrin 3 A  (cytosol)
   Genes: 435590.12.peg.3278

5. precorrin-6A reductase (PC6AR), EC 1.3.1.54
   proton + Nicotinamide adenine dinucleotide phosphate - reduced + Precorrin 6A => Nicotinamide adenine dinucleotide phosphate + Precorrin 6B  (cytosol)
   Genes: 435590.12.peg.3282

6. precorrin-6Y C5,15-methyltransferase (decarboxylating) (PC6YM), EC 2.1.1.132
   2 S-Adenosyl-L-methionine + Precorrin 6B => 2 S-Adenosyl-L-homocysteine + carbon dioxide + 2 proton + Precorrin 8  (cytosol)
   Genes: 435590.12.peg.3284 or 435590.12.peg.3284

7. Hydrogenobyrinate  <=> Hydrogenobyrinate a,c diamide (R05224), EC 6.3.5.9, 6.3.5.11
   2 ATP + 2 L-glutamine + Water + Hydrogenobyrinate => 2 ADP + 2 L-glutamate(1-) + proton + Hydrogenobyrinate a,c diamide + Diphosphate  (cytosol)
   Genes: 435590.12.peg.3320